Glycine and Serine Metabolism in an organism or community that the file does not name
Subsystem of M14_S347.asm1 (Gibbons-Lab/2023_cdiff_venturelli), a genome-scale metabolic model of an organism or community that the file does not name. It holds 12 reactions and 14 genes.
The model file names no subsystems; reactions are grouped by the subsystem or pathway that their identifiers have in BiGG, VMH, KEGG or MetaCyc, so a group may be only a fragment of its pathway.

- L-Alanine + Glyoxylate ⇌ Glycine + Pyruvate in the cytosol. Alanine glyoxylate aminotransferase  irreversible (EC 2.6.1.44), encoded by M14_S347_k141_294_24 or M14_S347_k141_309_22.
- L-Serine + 5,6,7,8-Tetrahydrofolate ⇌ Glycine + H2O + 5,10-Methylenetetrahydrofolate in the cytosol. Glycine hydroxymethyltransferase, reversible (EC 2.1.2.1), encoded by M14_S347_k141_207_107 or M14_S347_k141_207_220.
- Acetyl-CoA + Glycine ⇌ L-2-Amino-3-oxobutanoate + CoA in the cytosol. Glycine C-acetyltransferase (EC 2.3.1.29, 2.3.1.37), no gene assigned.
- (S)-2-Hydroxyglutarate + NAD+ ⇌ 2-Oxoglutarate + H+ + NADH in the cytosol. (S)-alpha-hydroxyglutarate dehydrogenase (EC 1.1.1.272, 1.1.1.399), encoded by M14_S347_k141_207_22.
- ATP + (R)-Glycerate → D-Glycerate 2-phosphate + ADP + H+ in the cytosol. Glycerate kinase (EC 2.7.1.165, 2.7.1.31), encoded by M14_S347_k141_59_5.
- L-Aspartate 4-semialdehyde + H+ + NADH → L-Homoserine + NAD+ in the cytosol. Homoserine dehydrogenase  NADH   irreversible (EC 1.1.1.3), encoded by M14_S347_k141_108_290 or M14_S347_k141_266_104.
- 3-Phospho-D-glycerate + NAD+ → 3-Phosphohydroxypyruvate + H+ + NADH in the cytosol. Phosphoglycerate dehydrogenase (EC 1.1.1.95), encoded by M14_S347_k141_294_25.
- 3-Phosphohydroxypyruvate + L-Glutamate → 2-Oxoglutarate + O-Phospho-L-serine in the cytosol. Phosphoserine transaminase (EC 2.6.1.52), encoded by M14_S347_k141_294_24.
- H2O + O-Phospho-L-serine → Phosphate + L-Serine in the cytosol. Phosphoserine phosphatase (L-serine) (EC 3.1.3.3), encoded by M14_S347_k141_174_44 or M14_S347_k141_294_13.
- L-Serine → Ammonium + Pyruvate in the cytosol. L-serine deaminase (EC 4.3.1.15, 4.3.1.17, 4.3.1.19), encoded by M14_S347_k141_215_142.
- D-Serine → Ammonium + Pyruvate in the cytosol. D-serine deaminase (EC 4.3.1.18), encoded by M14_S347_k141_207_123.
- NAD+ + L-Threonine → L-2-Amino-3-oxobutanoate + H+ + NADH in the cytosol. L-threonine dehydrogenase (EC 1.1.1.103), encoded by M14_S347_k141_108_30.

Genes: M14_S347_k141_294_24, M14_S347_k141_309_22, M14_S347_k141_207_22, M14_S347_k141_207_107, M14_S347_k141_207_220, M14_S347_k141_59_5, M14_S347_k141_108_290, M14_S347_k141_266_104, M14_S347_k141_294_25, M14_S347_k141_174_44, M14_S347_k141_294_13, M14_S347_k141_207_123, M14_S347_k141_215_142, M14_S347_k141_108_30